Cardiolipin Biosynthesis CL(14:1(9Z)/14:1(9Z)/14:1(9Z)/18:0) (SMP0096982, PW098005)

Organism: Drosophila melanogaster
Category: Metabolite Pathway / Metabolic

Description
Cardiolipin (CL) is an important component of the inner mitochondrial membrane where it constitutes about 20% of the total lipid composition. It is essential for the optimal function of numerous enzymes that are involved in mitochondrial energy metabolism (Wikipedia). Cardiolipin biosynthesis occurs mainly in the mitochondria, but there also exists an alternative synthesis route for CDP-diacylglycerol that takes place in the endoplasmic reticulum. This second route may supplement this pathway. All membrane-localized enzymes are coloured dark green in the image. First, dihydroxyacetone phosphate (or glycerone phosphate) from glycolysis is used by the cytosolic enzyme glycerol-3-phosphate dehydrogenase [NAD(+)] to synthesize sn-glycerol 3-phosphate. Second, the mitochondrial outer membrane enzyme glycerol-3-phosphate acyltransferase esterifies an acyl-group to the sn-1 position of sn-glycerol 3-phosphate to form 1-acyl-sn-glycerol 3-phosphate (lysophosphatidic acid or LPA). Third, the enzyme 1-acyl-sn-glycerol-3-phosphate acyltransferase converts LPA into phosphatidic acid (PA or 1,2-diacyl-sn-glycerol 3-phosphate) by esterifying an acyl-group to the sn-2 position of the glycerol backbone. PA is then transferred to the inner mitochondrial membrane to continue cardiolipin synthesis. Fourth, magnesium-dependent phosphatidate cytidylyltransferase catalyzes the conversion of PA into CDP-diacylglycerol. Fifth, CDP-diacylglycerol--glycerol-3-phosphate 3-phosphatidyltransferase synthesizes phosphatidylglycerophosphate (PGP). Sixth, phosphatidylglycerophosphatase and protein-tyrosine phosphatase dephosphorylates PGP to form phosphatidylglycerol (PG). Last, cardiolipin synthase catalyzes the synthesis of cardiolipin by transferring a phosphatidyl group from a second CDP-diacylglycerol to PG. It requires a divalent metal cation cofactor.

Reactions and transport
1. NADH + Dihydroxyacetone phosphate + Hydrogen Ion => NAD + Glycerol 3-phosphate; catalyst: Glycerol-3-phosphate dehydrogenase [NAD(+)], cytoplasmic (Gpdh)
2. Myristoleoyl-CoA + Glycerol 3-phosphate => Coenzyme A + LPA(14:1(9Z)/0:0); catalyst: BcDNA.GH07066 (mino)
3. Myristoleoyl-CoA + LPA(14:1(9Z)/0:0) => Coenzyme A + PA(14:1(9Z)/14:1(9Z)); catalyst: 1-acyl-sn-glycerol-3-phosphate acyltransferase (Agpat1)
4. Transport: PA(14:1(9Z)/14:1(9Z)) [Mitochondrial Outer Membrane] => PA(14:1(9Z)/14:1(9Z)) [Mitochondrial Inner Membrane]
5. Cytidine triphosphate + PA(14:1(9Z)/14:1(9Z)) => CDP-DG(14:1(9Z)/14:1(9Z)) + Pyrophosphate; catalyst: Phosphatidate cytidylyltransferase (CdsA-RA); EC 2.7.7.41
6. CDP-DG(14:1(9Z)/14:1(9Z)) + Glycerol 3-phosphate => Cytidine monophosphate + PGP(14:1(9Z)/14:1(9Z)); catalyst: CDP-diacylglycerol--glycerol-3-phosphate 3-phosphatidyltransferase (PL D); EC 2.7.8.5
7. Water + PGP(14:1(9Z)/14:1(9Z)) => PG(14:1(9Z)/14:1(9Z)) + Phosphate; catalyst: Phosphatidylglycerophosphatase and protein-tyrosine phosphatase 1 (PTPMT1)
8. PG(14:1(9Z)/14:1(9Z)) + CDP-DG(14:1(9Z)/18:0) => Cytidine monophosphate + CL(14:1(9Z)/14:1(9Z)/14:1(9Z)/18:0); catalyst: Probable cardiolipin synthase (CMP-forming) (CLS)

Linked pathways
Glycolysis via Dihydroxyacetone phosphate

Proteins
Phosphatidate cytidylyltransferase (CdsA-RA, B6IDT4); BcDNA.GH07066 (mino, Q9Y137); 1-acyl-sn-glycerol-3-phosphate acyltransferase (Agpat1, Q9VYJ4); Glycerol-3-phosphate dehydrogenase [NAD(+)], cytoplasmic (Gpdh, Q9VML0); CDP-diacylglycerol--glycerol-3-phosphate 3-phosphatidyltransferase (PL D, Q9VE36); Phosphatidylglycerophosphatase and protein-tyrosine phosphatase 1 (PTPMT1, Q9VCI6); Probable cardiolipin synthase (CMP-forming) (CLS, Q9VBN4)

Metabolites
CDP-DG(14:1(9Z)/14:1(9Z)); CDP-DG(14:1(9Z)/18:0); CL(14:1(9Z)/14:1(9Z)/14:1(9Z)/18:0); Coenzyme A; Cytidine monophosphate; Cytidine triphosphate; Dihydroxyacetone phosphate; Glycerol 3-phosphate; Hydrogen Ion; LPA(14:1(9Z)/0:0); Myristoleoyl-CoA; NAD; NADH; PA(14:1(9Z)/14:1(9Z)); PG(14:1(9Z)/14:1(9Z)); PGP(14:1(9Z)/14:1(9Z)); Phosphate; Pyrophosphate; Water

References
PMID 21676256, PMID 22409430, PMID 21985965, PMID 10731132, PMID 12537568, PMID 12537572